blankName (saracardoso/Metabolic_Models): Keratan sulfate degradation
Organism: Homo sapiens
76 reactions and 13 genes.

- H2O + keratan sulfate I → 6-deoxy-L-galactose + keratan sulfate I, degradation product 1 in the extracellular. MAR07373 (EC 3.2.1.51), encoded by FUCA2 or FUCA1. Closed in the default model.
- H2O + keratan sulfate I → 6-deoxy-L-galactose + keratan sulfate I, degradation product 1 in the lysosome. MAR07375 (EC 3.2.1.51), encoded by FUCA2 or FUCA1.
- H2O + keratan sulfate I, degradation product 1 → [protein]-L-asparagine + keratan sulfate I, degradation product 2 in the lysosome. MAR07376 (EC 3.5.1.26), encoded by AGA.
- H2O + keratan sulfate I, degradation product 2 → keratan sulfate I, degradation product 3 + N-acetylglucosamine in the lysosome. MAR07377 (EC 3.2.1.96), encoded by ENGASE.
- H2O + keratan sulfate I, degradation product 3 → keratan sulfate I, degradation product 4 + N-acetylneuraminate in the lysosome. MAR07378 (EC 3.1.6.4, 3.2.1.18, 3.2.1.23, 3.4.16.5), encoded by CTSA and GALNS and GLB1 and NEU1.
- H2O + keratan sulfate I, degradation product 4 → H+ + keratan sulfate I, degradation product 5 + sulfate in the lysosome. MAR07379 (EC 3.1.6.4, 3.2.1.18, 3.2.1.23, 3.4.16.5), encoded by CTSA and GALNS and GLB1 and NEU1.
- 2 H2O + keratan sulfate I, degradation product 5 → 2 galactose + keratan sulfate I, degradation product 6 in the lysosome. MAR07380 (EC 3.1.6.4, 3.2.1.18, 3.2.1.23, 3.4.16.5), encoded by CTSA and GALNS and GLB1 and NEU1.
- H2O + keratan sulfate I, degradation product 6 → H+ + keratan sulfate I, degradation product 7 + sulfate in the lysosome. MAR07381 (EC 3.1.6.14), encoded by GNS.
- 2 H2O + keratan sulfate I, degradation product 7 → keratan sulfate I, degradation product 8 + 2 N-acetylglucosamine in the lysosome. MAR07383 (EC 3.2.1.52), encoded by HEXB or HEXD or HEXA.
- H2O + keratan sulfate I, degradation product 8 → galactose + keratan sulfate I, degradation product 9 in the lysosome. MAR07384 (EC 3.1.6.4, 3.2.1.18, 3.2.1.23, 3.4.16.5), encoded by CTSA and GALNS and GLB1 and NEU1.
- H2O + keratan sulfate I, degradation product 9 → H+ + keratan sulfate I, degradation product 10 + sulfate in the lysosome. MAR07385 (EC 3.1.6.14), encoded by GNS.
- H2O + keratan sulfate I, degradation product 10 → keratan sulfate I, degradation product 11 + N-acetylglucosamine in the lysosome. MAR07386 (EC 3.2.1.52), encoded by HEXB or HEXD or HEXA.
- H2O + keratan sulfate I, degradation product 11 → galactose + keratan sulfate I, degradation product 12 in the lysosome. MAR07388 (EC 3.1.6.4, 3.2.1.18, 3.2.1.23, 3.4.16.5), encoded by CTSA and GALNS and GLB1 and NEU1.
- H2O + keratan sulfate I, degradation product 12 → H+ + keratan sulfate I, degradation product 13 + sulfate in the lysosome. MAR07389 (EC 3.1.6.14), encoded by GNS.
- H2O + keratan sulfate I, degradation product 13 → keratan sulfate I, degradation product 14 + N-acetylglucosamine in the lysosome. MAR07390 (EC 3.2.1.52), encoded by HEXB or HEXD or HEXA.
- H2O + keratan sulfate I, degradation product 14 → galactose + keratan sulfate I, degradation product 15 in the lysosome. MAR07392 (EC 3.1.6.4, 3.2.1.18, 3.2.1.23, 3.4.16.5), encoded by CTSA and GALNS and GLB1 and NEU1.
- H2O + keratan sulfate I, degradation product 15 → H+ + keratan sulfate I, degradation product 16 + sulfate in the lysosome. MAR07393 (EC 3.1.6.14), encoded by GNS.
- H2O + keratan sulfate I, degradation product 16 → keratan sulfate I, degradation product 17 + N-acetylglucosamine in the lysosome. MAR07394 (EC 3.2.1.52), encoded by HEXB or HEXD or HEXA.
- H2O + keratan sulfate I, degradation product 17 → galactose + keratan sulfate I, degradation product 18 in the lysosome. MAR07396 (EC 3.1.6.4, 3.2.1.18, 3.2.1.23, 3.4.16.5), encoded by CTSA and GALNS and GLB1 and NEU1.
- H2O + keratan sulfate I, degradation product 18 → H+ + keratan sulfate I, degradation product 19 + sulfate in the lysosome. MAR07397 (EC 3.1.6.14), encoded by GNS.
- H2O + keratan sulfate I, degradation product 19 → keratan sulfate I, degradation product 20 + N-acetylglucosamine in the lysosome. MAR07399 (EC 3.2.1.52), encoded by HEXB or HEXD or HEXA.
- H2O + keratan sulfate I, degradation product 20 → galactose + keratan sulfate I, degradation product 21 in the lysosome. MAR07400 (EC 3.1.6.4, 3.2.1.18, 3.2.1.23, 3.4.16.5), encoded by CTSA and GALNS and GLB1 and NEU1.
- H2O + keratan sulfate I, degradation product 21 → H+ + keratan sulfate I, degradation product 22 + sulfate in the lysosome. MAR07401 (EC 3.1.6.14), encoded by GNS.
- H2O + keratan sulfate I, degradation product 22 → keratan sulfate I, degradation product 23 + N-acetylglucosamine in the lysosome. MAR07402 (EC 3.2.1.52), encoded by HEXB or HEXD or HEXA.
- H2O + keratan sulfate I, degradation product 23 → galactose + keratan sulfate I, degradation product 24 in the lysosome. MAR07404 (EC 3.1.6.4, 3.2.1.18, 3.2.1.23, 3.4.16.5), encoded by CTSA and GALNS and GLB1 and NEU1.
- H2O + keratan sulfate I, degradation product 24 → H+ + keratan sulfate I, degradation product 25 + sulfate in the lysosome. MAR07405 (EC 3.1.6.14), encoded by GNS.
- H2O + keratan sulfate I, degradation product 25 → keratan sulfate I, degradation product 26 + N-acetylglucosamine in the lysosome. MAR07406 (EC 3.2.1.52), encoded by HEXB or HEXD or HEXA.
- H2O + keratan sulfate I, degradation product 26 → galactose + keratan sulfate I, degradation product 27 in the lysosome. MAR07408 (EC 3.1.6.4, 3.2.1.18, 3.2.1.23, 3.4.16.5), encoded by CTSA and GALNS and GLB1 and NEU1.
- H2O + keratan sulfate I, degradation product 27 → H+ + keratan sulfate I, degradation product 28 + sulfate in the lysosome. MAR07409 (EC 3.1.6.14), encoded by GNS.
- H2O + keratan sulfate I, degradation product 28 → keratan sulfate I, degradation product 29 + N-acetylglucosamine in the lysosome. MAR07410 (EC 3.2.1.52), encoded by HEXB or HEXD or HEXA.
- H2O + keratan sulfate I, degradation product 29 → galactose + keratan sulfate I, degradation product 30 in the lysosome. MAR07412 (EC 3.1.6.4, 3.2.1.18, 3.2.1.23, 3.4.16.5), encoded by CTSA and GALNS and GLB1 and NEU1.
- H2O + keratan sulfate I, degradation product 30 → H+ + keratan sulfate I, degradation product 31 + sulfate in the lysosome. MAR07413 (EC 3.1.6.14), encoded by GNS.
- H2O + keratan sulfate I, degradation product 31 → keratan sulfate I, degradation product 32 + N-acetylglucosamine in the lysosome. MAR07414 (EC 3.2.1.52), encoded by HEXB or HEXD or HEXA.
- H2O + keratan sulfate I, degradation product 32 → galactose + keratan sulfate I, degradation product 33 in the lysosome. MAR07416 (EC 3.1.6.4, 3.2.1.18, 3.2.1.23, 3.4.16.5), encoded by CTSA and GALNS and GLB1 and NEU1.
- H2O + keratan sulfate I, degradation product 33 → H+ + keratan sulfate I, degradation product 34 + sulfate in the lysosome. MAR07417 (EC 3.1.6.14), encoded by GNS.
- H2O + keratan sulfate I, degradation product 34 → keratan sulfate I, degradation product 35 + N-acetylglucosamine in the lysosome. MAR07419 (EC 3.2.1.52), encoded by HEXB or HEXD or HEXA.
- H2O + keratan sulfate I, degradation product 35 → galactose + keratan sulfate I, degradation product 36 in the lysosome. MAR07420 (EC 3.1.6.4, 3.2.1.18, 3.2.1.23, 3.4.16.5), encoded by CTSA and GALNS and GLB1 and NEU1.
- H2O + keratan sulfate I, degradation product 36 → H+ + keratan sulfate I, degradation product 37 + sulfate in the lysosome. MAR07421 (EC 3.1.6.14), encoded by GNS.
- H2O + keratan sulfate I, degradation product 37 → keratan sulfate I, degradation product 38 + N-acetylglucosamine in the lysosome. MAR07422 (EC 3.2.1.52), encoded by HEXB or HEXD or HEXA.
- H2O + keratan sulfate I, degradation product 38 → galactose + keratan sulfate I, degradation product 39 in the lysosome. MAR07424 (EC 3.1.6.4, 3.2.1.18, 3.2.1.23, 3.4.16.5), encoded by CTSA and GALNS and GLB1 and NEU1.
- H2O + keratan sulfate I, degradation product 39 → keratan sulfate I, degradation product 40 + N-acetylglucosamine in the lysosome. MAR07425 (EC 3.2.1.52), encoded by HEXB or HEXD or HEXA.
- H2O + keratan sulfate I, degradation product 40 → galactose + keratan sulfate I, degradation product 41 in the lysosome. MAR07426 (EC 3.1.6.4, 3.2.1.18, 3.2.1.23, 3.4.16.5), encoded by CTSA and GALNS and GLB1 and NEU1.
- H2O + keratan sulfate I, degradation product 41 → (alpha-D-mannosyl)2-beta-D-mannosyl-N-acetylglucosamine + N-acetylglucosamine in the lysosome. MAR07427 (EC 3.2.1.52), encoded by HEXB or HEXD or HEXA.
- 2 H2O + keratan sulfate I, degradation product 36 → H+ + keratan sulfate I, degradation product 38 + N-acetylglucosamine + sulfate in the lysosome. MAR07423 (EC 3.2.1.52), encoded by HEXB or HEXD or HEXA. Closed in the default model.
- 2 H2O + keratan sulfate I, degradation product 33 → H+ + keratan sulfate I, degradation product 35 + N-acetylglucosamine + sulfate in the lysosome. MAR07418 (EC 3.2.1.52), encoded by HEXB or HEXD or HEXA. Closed in the default model.
- 2 H2O + keratan sulfate I, degradation product 30 → H+ + keratan sulfate I, degradation product 32 + N-acetylglucosamine + sulfate in the lysosome. MAR07415 (EC 3.2.1.52), encoded by HEXB or HEXD or HEXA. Closed in the default model.
- 2 H2O + keratan sulfate I, degradation product 27 → H+ + keratan sulfate I, degradation product 29 + N-acetylglucosamine + sulfate in the lysosome. MAR07411 (EC 3.2.1.52), encoded by HEXB or HEXD or HEXA. Closed in the default model.
- 2 H2O + keratan sulfate I, degradation product 24 → H+ + keratan sulfate I, degradation product 26 + N-acetylglucosamine + sulfate in the lysosome. MAR07407 (EC 3.2.1.52), encoded by HEXB or HEXD or HEXA. Closed in the default model.
- 2 H2O + keratan sulfate I, degradation product 21 → H+ + keratan sulfate I, degradation product 23 + N-acetylglucosamine + sulfate in the lysosome. MAR07403 (EC 3.2.1.52), encoded by HEXB or HEXD or HEXA. Closed in the default model.
- 2 H2O + keratan sulfate I, degradation product 18 → H+ + keratan sulfate I, degradation product 20 + N-acetylglucosamine + sulfate in the lysosome. MAR07398 (EC 3.2.1.52), encoded by HEXB or HEXD or HEXA. Closed in the default model.
- 2 H2O + keratan sulfate I, degradation product 15 → H+ + keratan sulfate I, degradation product 17 + N-acetylglucosamine + sulfate in the lysosome. MAR07395 (EC 3.2.1.52), encoded by HEXB or HEXD or HEXA. Closed in the default model.
- 2 H2O + keratan sulfate I, degradation product 12 → H+ + keratan sulfate I, degradation product 14 + N-acetylglucosamine + sulfate in the lysosome. MAR07391 (EC 3.2.1.52), encoded by HEXB or HEXD or HEXA. Closed in the default model.
- 2 H2O + keratan sulfate I, degradation product 9 → H+ + keratan sulfate I, degradation product 11 + N-acetylglucosamine + sulfate in the lysosome. MAR07387 (EC 3.2.1.52), encoded by HEXB or HEXD or HEXA. Closed in the default model.
- 3 H2O + keratan sulfate I, degradation product 6 → H+ + keratan sulfate I, degradation product 8 + 2 N-acetylglucosamine + sulfate in the lysosome. MAR07382 (EC 3.2.1.52), encoded by HEXB or HEXD or HEXA. Closed in the default model.
- H2O + keratan sulfate II (core 2-linked) → keratan sulfate II (core 2-linked), degradation product 1 + N-acetylneuraminate in the lysosome. MAR07455 (EC 3.1.6.4, 3.2.1.18, 3.2.1.23, 3.4.16.5), encoded by CTSA and GALNS and GLB1 and NEU1.
- H2O + keratan sulfate II (core 2-linked), degradation product 1 → H+ + keratan sulfate II (core 2-linked), degradation product 2 + sulfate in the lysosome. MAR07456 (EC 3.1.6.4, 3.2.1.18, 3.2.1.23, 3.4.16.5), encoded by CTSA and GALNS and GLB1 and NEU1.
- 2 H2O + keratan sulfate II (core 2-linked), degradation product 2 → 2 galactose + keratan sulfate II (core 2-linked), degradation product 3 in the lysosome. MAR07457 (EC 3.1.6.4, 3.2.1.18, 3.2.1.23, 3.4.16.5), encoded by CTSA and GALNS and GLB1 and NEU1.
- H2O + keratan sulfate II (core 2-linked), degradation product 3 → H+ + keratan sulfate II (core 2-linked), degradation product 4 + sulfate in the lysosome. MAR07458 (EC 3.1.6.14), encoded by GNS.
- H2O + keratan sulfate II (core 2-linked), degradation product 4 → keratan sulfate II (core 2-linked), degradation product 5 + N-acetylglucosamine in the lysosome. MAR07460 (EC 3.2.1.52), encoded by HEXB or HEXD or HEXA.
- H2O + keratan sulfate II (core 2-linked), degradation product 5 → galactose + keratan sulfate II (core 2-linked), degradation product 6 in the lysosome. MAR07461 (EC 3.1.6.4, 3.2.1.18, 3.2.1.23, 3.4.16.5), encoded by CTSA and GALNS and GLB1 and NEU1.
- 2 H2O + keratan sulfate II (core 2-linked), degradation product 6 → H+ + keratan sulfate II (core 2-linked), degradation product 8 + N-acetylglucosamine + sulfate in the lysosome. MAR07462 (EC 3.2.1.52), encoded by HEXB or HEXD or HEXA. Closed in the default model.
- H2O + keratan sulfate II (core 2-linked), degradation product 8 → galactose + keratan sulfate II (core 2-linked), degradation product 9 in the lysosome. MAR07465 (EC 3.1.6.4, 3.2.1.18, 3.2.1.23, 3.4.16.5), encoded by CTSA and GALNS and GLB1 and NEU1.
- H2O + keratan sulfate II (core 2-linked), degradation product 9 → F1alpha + N-acetylglucosamine in the lysosome. MAR07466 (EC 3.2.1.52), encoded by HEXB or HEXD or HEXA.
- F1alpha + H2O → core 6 + galactose in the lysosome. MAR07467 (EC 3.1.6.4, 3.2.1.18, 3.2.1.23, 3.4.16.5), encoded by CTSA and GALNS and GLB1 and NEU1.
- core 6 + H2O → N-acetylglucosamine + Tn-antigen in the lysosome. MAR07468, no gene assigned.
- H+ + Tn-antigen + UDP → [protein]-L-serine + UDP-N-acetyl-D-galactosamine in the lysosome. MAR07469 (EC 3.2.1.49), encoded by NAGA.
- H+ + Tn-antigen + UDP → UDP-N-acetyl-D-galactosamine + Protein-Linked Serine Or Threonine Residue (O-Glycosylation Site) in the lysosome. N-Acetylgalactosaminidase, Alpha- (EC 3.2.1.49), encoded by NAGA. PMID 2174888, 2551294. Closed in the default model.
- H2O + keratan sulfate II (core 2-linked), degradation product 6 → H+ + keratan sulfate II (core 2-linked), degradation product 7 + sulfate in the lysosome. MAR07463 (EC 3.1.6.14), encoded by GNS.
- H2O + keratan sulfate II (core 2-linked), degradation product 7 → keratan sulfate II (core 2-linked), degradation product 8 + N-acetylglucosamine in the lysosome. MAR07464 (EC 3.2.1.52), encoded by HEXB or HEXD or HEXA.
- 2 H2O + keratan sulfate II (core 2-linked), degradation product 3 → H+ + keratan sulfate II (core 2-linked), degradation product 5 + N-acetylglucosamine + sulfate in the lysosome. MAR07459 (EC 3.2.1.52), encoded by HEXB or HEXD or HEXA. Closed in the default model.
- H2O + keratan sulfate II (core 4-linked) → keratan sulfate II (core 4-linked), degradation product 1 + N-acetylneuraminate in the lysosome. MAR07484 (EC 3.1.6.4, 3.2.1.18, 3.2.1.23, 3.4.16.5), encoded by CTSA and GALNS and GLB1 and NEU1.
- H2O + keratan sulfate II (core 4-linked), degradation product 1 → H+ + keratan sulfate II (core 4-linked), degradation product 2 + sulfate in the lysosome. MAR07485 (EC 3.1.6.4, 3.2.1.18, 3.2.1.23, 3.4.16.5), encoded by CTSA and GALNS and GLB1 and NEU1.
- 2 H2O + keratan sulfate II (core 4-linked), degradation product 2 → 2 galactose + keratan sulfate II (core 4-linked), degradation product 3 in the lysosome. MAR07486 (EC 3.1.6.4, 3.2.1.18, 3.2.1.23, 3.4.16.5), encoded by CTSA and GALNS and GLB1 and NEU1.
- H2O + keratan sulfate II (core 4-linked), degradation product 3 → H+ + keratan sulfate II (core 4-linked), degradation product 4 + sulfate in the lysosome. MAR07487 (EC 3.1.6.14), encoded by GNS.
- 2 H2O + keratan sulfate II (core 4-linked), degradation product 4 → keratan sulfate II (core 2-linked), degradation product 5 + 2 N-acetylglucosamine in the lysosome. MAR07489 (EC 3.2.1.52), encoded by HEXB or HEXD or HEXA.
- 3 H2O + keratan sulfate II (core 4-linked), degradation product 3 → H+ + keratan sulfate II (core 2-linked), degradation product 5 + 2 N-acetylglucosamine + sulfate in the lysosome. MAR07488 (EC 3.2.1.52), encoded by HEXB or HEXD or HEXA. Closed in the default model.